GCA_900475675.1 (dienerlab/2026_strain_course): inosine 5'-phosphate degradation
Organism: an organism or community that the file does not name
28 reactions and 5 genes.

1. Adenosine 5'-monophosphate phosphohydrolase, EC 3.1.3.5
   H2O + AMP -> Phosphate + Adenosine  (cytosol)
   Genes: LS483403_1_1126 or LS483403_1_644
   KEGG R00183; MetaNetX MNXR102037

2. Adenosine:phosphate alpha-D-ribosyltransferase, EC 2.4.2.1
   Phosphate + Adenosine <-> Adenine + Ribose 1-phosphate  (cytosol)
   Genes: LS483403_1_658 or LS483403_1_660
   KEGG R01561; MetaNetX MNXR103343

3. Deoxyadenosine:orthophosphate ribosyltransferase, EC 2.4.2.1
   Phosphate + Deoxyadenosine <-> Adenine + deoxyribose-1-phosphate  (cytosol)
   Genes: LS483403_1_658 or LS483403_1_660
   KEGG R02557; MetaNetX MNXR103344

4. Deoxyguanosine:orthophosphate ribosyltransferase, EC 2.4.2.1
   Phosphate + Deoxyguanosine <-> Guanine + deoxyribose-1-phosphate  (cytosol)
   Genes: LS483403_1_658 or LS483403_1_660
   KEGG R01969; MetaNetX MNXR103346

5. guanosine:phosphate alpha-D-ribosyltransferase, EC 2.4.2.1
   Phosphate + Guanosine <-> Ribose 1-phosphate + Guanine  (cytosol)
   Genes: LS483403_1_658 or LS483403_1_660
   KEGG R02147; MetaNetX MNXR103345

6. inosine:phosphate alpha-D-ribosyltransferase, EC 2.4.2.1
   Phosphate + Inosine <-> Ribose 1-phosphate + HYXN  (cytosol)
   Genes: LS483403_1_658 or LS483403_1_660
   KEGG R01863; MetaNetX MNXR103347

7. Deoxyinosine:orthophosphate ribosyltransferase, EC 2.4.2.1
   Phosphate + Deoxyinosine <-> HYXN + deoxyribose-1-phosphate  (cytosol)
   Genes: LS483403_1_658 or LS483403_1_660
   KEGG R02748; MetaNetX MNXR103348

8. deoxyuridine:orthophosphate 2-deoxy-D-ribosyltransferase, EC 2.4.2.1
   Phosphate + Deoxyuridine <-> Uracil + deoxyribose-1-phosphate  (cytosol)
   Genes: LS483403_1_658 or LS483403_1_660
   KEGG R02484; MetaNetX MNXR97818

9. purine-nucleoside:phosphate ribosyltransferase, EC 2.4.2.1
   Phosphate + Nebularine <-> Ribose 1-phosphate + Purine  (cytosol)
   Genes: LS483403_1_658 or LS483403_1_660
   KEGG R08368; MetaNetX MNXR103350

10. Cytidine-5'-monophosphate phosphohydrolase, EC 3.1.3.5
   H2O + CMP -> Phosphate + Cytidine  (cytosol)
   Genes: LS483403_1_1126 or LS483403_1_644
   KEGG R00511; MetaNetX MNXR102034

11. Uridine 5'-monophosphate phosphohydrolase, EC 3.1.3.5
   H2O + UMP -> Phosphate + Uridine  (cytosol)
   Genes: LS483403_1_1126 or LS483403_1_644
   KEGG R00963; MetaNetX MNXR102032

12. Inosine 5'-monophosphate phosphohydrolase, EC 3.1.3.5
   H2O + IMP -> Phosphate + Inosine  (cytosol)
   Genes: LS483403_1_1126 or LS483403_1_644
   KEGG R01126; MetaNetX MNXR102030

13. IMP:NAD+ oxidoreductase, EC 1.1.1.205
   H2O + NAD + IMP <-> H+ + NADH + XMP  (cytosol)
   Genes: LS483403_1_1765
   KEGG R01130; MetaNetX MNXR100830

14. Xanthosine 5'-phosphate phosphohydrolase, EC 3.1.3.5
   H2O + XMP -> Phosphate + Xanthosine  (cytosol)
   Genes: LS483403_1_1126 or LS483403_1_644
   KEGG R02719; MetaNetX MNXR102029

15. Xanthosine:orthophosphate ribosyltransferase, EC 2.4.2.1
   Phosphate + Xanthosine -> Ribose 1-phosphate + XAN  (cytosol)
   Genes: LS483403_1_658 or LS483403_1_660
   KEGG R02297; MetaNetX MNXR103349

16. Guanosine 5'-monophosphate phosphohydrolase, EC 3.1.3.5
   H2O + GMP -> Phosphate + Guanosine  (cytosol)
   Genes: LS483403_1_1126 or LS483403_1_644
   KEGG R01227; MetaNetX MNXR100381

17. Thymidylate 5'-phosphohydrolase, EC 3.1.3.5
   H2O + dTMP -> Phosphate + Thymidine  (cytosol)
   Genes: LS483403_1_1126 or LS483403_1_644
   KEGG R01569; MetaNetX MNXR102035

18. 2'-Deoxycytidine 5'-monophosphate phosphohydrolase, EC 3.1.3.5
   H2O + dCMP -> Phosphate + Deoxycytidine  (cytosol)
   Genes: LS483403_1_1126 or LS483403_1_644
   KEGG R01664; MetaNetX MNXR102033

19. 2'-Deoxyguanosine 5'-monophosphate phosphohydrolase, EC 3.1.3.5
   H2O + dGMP -> Phosphate + Deoxyguanosine  (cytosol)
   Genes: LS483403_1_1126 or LS483403_1_644
   KEGG R01968; MetaNetX MNXR102038

20. 2'-Deoxyadenosine 5'-monophosphate phosphohydrolase, EC 3.1.3.5
   H2O + dAMP -> Phosphate + Deoxyadenosine  (cytosol)
   Genes: LS483403_1_1126 or LS483403_1_644
   KEGG R02088; MetaNetX MNXR102036

21. 2'-Deoxyuridine 5'-monophosphate phosphohydrolase, EC 3.1.3.5
   H2O + dUMP -> Phosphate + Deoxyuridine  (cytosol)
   Genes: LS483403_1_1126 or LS483403_1_644
   KEGG R02102; MetaNetX MNXR102028

22. Nicotinamide ribonucleotide phosphohydrolase, EC 3.1.3.5
   H2O + Nicotinamide ribonucleotide -> Phosphate + N-Ribosylnicotinamide  (cytosol)
   Genes: LS483403_1_1126 or LS483403_1_644
   KEGG R02323; MetaNetX MNXR101970

23. N-Ribosylnicotinamide:orthophosphate ribosyltransferase, EC 2.4.2.1
   Phosphate + N-Ribosylnicotinamide -> H+ + Ribose 1-phosphate + Nicotinamide  (cytosol)
   Genes: LS483403_1_658 or LS483403_1_660
   KEGG R02294; MetaNetX MNXR103048

24. Nicotinate D-ribonucleotide phosphohydrolase, EC 3.1.3.5
   H2O + Nicotinate ribonucleotide -> Phosphate + Nicotinate D-ribonucleoside  (cytosol)
   Genes: LS483403_1_1126 or LS483403_1_644
   KEGG R03346; MetaNetX MNXR102027

25. Nicotinate D-ribonucleoside:orthophosphate ribosyltransferase, EC 2.4.2.1
   Phosphate + Nicotinate D-ribonucleoside -> H+ + Ribose 1-phosphate + Niacin  (cytosol)
   Genes: LS483403_1_658 or LS483403_1_660
   KEGG R02295; MetaNetX MNXR102011

26. 5'-ribonucleotide phosphohydrolase, EC 3.1.3.5
   H2O + 5'-Ribonucleotide -> Phosphate + H+ + Ribonucleoside  (cytosol)
   Genes: LS483403_1_1126 or LS483403_1_644
   KEGG R07297; MetaNetX MNXR110972

27. 5'-nucleotidase (dIMP), EC 3.1.3.5
   H2O + dIMP -> Phosphate + Deoxyinosine  (cytosol)
   Genes: LS483403_1_1126 or LS483403_1_644

28. 6-thioinosine 5'-monophosphate:NAD+ oxidoreductase, EC 1.1.1.205
   H2O + NAD + 6-Thioinosine 5'-monophosphate <-> H+ + NADH + 6-Thioxanthine 5'-monophosphate  (cytosol)
   Genes: LS483403_1_1765
   KEGG R08240; MetaNetX MNXR95106